One subsystem of AGORA2 Campylobacter jejuni subsp jejuni 6399, a genome-scale metabolic model of Campylobacter jejuni subsp jejuni 6399, version 2.01: 3 reactions and 10 genes.

1. 2-dehydro-3-deoxy-6-phosphogalactonate aldolase, EC 4.1.2.21
   2-Dehydro-3-deoxy-D-galactonate 6-phosphate ⇌ Glyceraldehyde 3-phosphate + Pyruvate  (cytosol)
   Genes: WP_002779270.1 or WP_002865484.1 or CJMHH3_RS07405 or WP_002854273.1
   MetaNetX MNXR55208

2. UTP-Glucose-1-Phosphate Uridylyltransferase, EC 2.7.7.9
   D-Glucose 1-phosphate + proton + UTP ⇌ Diphosphate + UDPglucose  (cytosol)
   Genes: WP_002851421.1 or CJMHH3_RS01165
   MetaNetX MNXR69105

3. UDPglucose 4-Epimerase, EC 5.1.3.2
   UDPglucose ⇌ UDP-D-galactose(2-)  (cytosol)
   Genes: WP_002858414.1 or CJMHH3_RS01325 or CJMHH3_RS06435 or CJMHH3_RS05300
   KEGG R00291; MetaNetX MNXR105057

Genes: WP_002779270.1, WP_002865484.1, CJMHH3_RS07405, WP_002854273.1, WP_002851421.1, CJMHH3_RS01165, WP_002858414.1, CJMHH3_RS01325, CJMHH3_RS06435, CJMHH3_RS05300

Subsystem: Galactose metabolism